Lactobacillus floricola DSM 23037 = JCM 16512 (Tjmoutinho/Lactobacillus): Terpenoid backbone biosynthesis
Organism: Holzapfeliella floricola DSM 23037 = JCM 16512
8 reactions and 8 genes.
The model file names no subsystems; reactions are grouped by the subsystem or pathway that their identifiers have in BiGG, VMH, KEGG or MetaCyc, so a group may be only a fragment of its pathway.

- ATP + Mevalonic acid <-> ADP + H+ + 5-phosphomevalonate in the cytosol. ATP:(R)-mevalonate 5-phosphotransferase (EC 2.7.1.36), encoded by 1423744_._4_._peg_._878 or 1423744_._4_._peg_._59.
- ATP + H+ + 5-phosphomevalonate <-> ADP + 5-diphosphomevalonate in the cytosol. ATP:(R)-5-phosphomevalonate phosphotransferase (EC 2.7.4.2), encoded by 1423744_._4_._peg_._880.
- ATP + 5-diphosphomevalonate -> ADP + Phosphate + CO2 + Isopentenyldiphosphate in the cytosol. ATP:(R)-5-diphosphomevalonate carboxy-lyase (adding ATP; isopentenyl-diphosphate-forming) (EC 4.1.1.33), encoded by 1423744_._4_._peg_._879.
- Isopentenyldiphosphate <-> DMAPP in the cytosol. Isopentenyl-diphosphate delta3-delta2-isomerase (EC 5.3.3.2), encoded by 1423744_._4_._peg_._881.
- Isopentenyldiphosphate + DMAPP <-> PPi + H+ + Geranyldiphosphate in the cytosol. Dimethylallyl-diphosphate:isopentenyl-diphosphate (EC 2.5.1.1), encoded by 1423744_._4_._peg_._988.
- Isopentenyldiphosphate + Geranyldiphosphate <-> PPi + H+ + Farnesyldiphosphate in the cytosol. Geranyl-diphosphate:isopentenyl-diphosphate geranyltrans-transferase (EC 2.5.1.10), encoded by 1423744_._4_._peg_._988 or 1423744_._4_._peg_._988.
- 8 Isopentenyldiphosphate + Farnesyldiphosphate <-> 8 PPi + 8 H+ + Bactoprenyl diphosphate in the cytosol. Undecaprenyl diphosphate synthase (EC 2.5.1.31), encoded by 1423744_._4_._peg_._939.
- 2 NAD + CoA + Mevalonic acid <-> 2 NADH + 2 H+ + HMG-CoA in the cytosol. (R)-Mevalonate:NAD+ oxidoreductase (CoA-acetylating) (EC 1.1.1.88), encoded by 1423744_._4_._peg_._168.

Genes: 1423744_._4_._peg_._881, 1423744_._4_._peg_._879, 1423744_._4_._peg_._878, 1423744_._4_._peg_._59, 1423744_._4_._peg_._168, 1423744_._4_._peg_._988, 1423744_._4_._peg_._880, 1423744_._4_._peg_._939